# One carbon pool by folate - Neisseria meningitidis NZ-05/33 (serogroup B)
KEGG pathway nmz00670
Organism: Neisseria meningitidis NZ-05/33 (serogroup B) (Prokaryotes > Bacteria > Betaproteobacteria > Neisseria)
Projected from a reference pathway through KEGG orthologs, so not all of it need apply to this organism.
Class: Metabolism > Metabolism of cofactors and vitamins

C1-unit interconversion, prokaryotes (module M00140, complete in this genome)
(1) Tetrahydrofolate <=> 5,10-Methylenetetrahydrofolate. 5,10-Methylenetetrahydrofolate + Glycine + H2O <=> Tetrahydrofolate + L-Serine (R00945, EC 2.1.2.1). Catalysed by glycine hydroxymethyltransferase: glyA (NMBNZ0533_1080).
(2) 5,10-Methylenetetrahydrofolate <=> 5,10-Methenyltetrahydrofolate. 5,10-Methylenetetrahydrofolate + NADP+ <=> 5,10-Methenyltetrahydrofolate + NADPH (R01220, EC 1.5.1.5). Catalysed by methylenetetrahydrofolate dehydrogenase (NADP+) / methenyltetrahydrofolate cyclohydrolase: folD (NMBNZ0533_2011).
(3) 5,10-Methenyltetrahydrofolate <=> 10-Formyltetrahydrofolate. 5,10-Methenyltetrahydrofolate + H2O <=> 10-Formyltetrahydrofolate + H+ (R01655, EC 3.5.4.9). Catalysed by methylenetetrahydrofolate dehydrogenase (NADP+) / methenyltetrahydrofolate cyclohydrolase: folD.
(4) 10-Formyltetrahydrofolate <=> Tetrahydrofolate. Tetrahydrofolate + Formate + ATP <=> ADP + Orthophosphate + 10-Formyltetrahydrofolate (R00943, EC 6.3.4.3). Catalysed by formate--tetrahydrofolate ligase: fhs (NMBNZ0533_0483).

Further reactions
- L-Methionine => S-Adenosyl-L-methionine. Orthophosphate + Diphosphate + S-Adenosyl-L-methionine <=> ATP + L-Methionine + H2O (R00177, EC 2.5.1.6). Catalysed by S-adenosylmethionine synthetase: metK (NMBNZ0533_0527).
- Tetrahydrofolate <=> 5,10-Methylenetetrahydrofolate. [Protein]-S8-aminomethyldihydrolipoyllysine + Tetrahydrofolate <=> Dihydrolipoylprotein + 5,10-Methylenetetrahydrofolate + Ammonia (R04125, EC 2.1.2.10). Catalysed by glycine cleavage system T protein (aminomethyltransferase): gcvT (NMBNZ0533_0613).
- 5,10-Methylenetetrahydrofolate <=> Dihydrofolate. dUMP + 5,10-Methylenetetrahydrofolate <=> Dihydrofolate + dTMP (R02101, EC 2.1.1.45). Catalysed by thymidylate synthase: thyA (NMBNZ0533_1684).
- Dihydrofolate <=> Tetrahydrofolate. Tetrahydrofolate + NAD+ <=> Dihydrofolate + NADH + H+ (R00936, EC 1.5.1.3). Catalysed by dihydrofolate reductase: folA (NMBNZ0533_1936).
- Dihydrofolate <=> Tetrahydrofolate. Tetrahydrofolate + NADP+ <=> Dihydrofolate + NADPH + H+ (R00939, EC 1.5.1.3). Catalysed by dihydrofolate reductase: folA.
- 5,10-Methylenetetrahydrofolate => 5-Methyltetrahydrofolate. 5-Methyltetrahydrofolate + NAD+ <=> 5,10-Methylenetetrahydrofolate + NADH + H+ (R07168, EC 1.5.1.54). Catalysed by methylenetetrahydrofolate reductase (NADH): metF (NMBNZ0533_0994).
- 5,10-Methenyltetrahydrofolate => Folinic acid. Folinic acid <=> 5,10-Methenyltetrahydrofolate + H2O (R02300, EC 2.1.2.10). Catalysed by glycine cleavage system T protein (aminomethyltransferase): gcvT.
- Folinic acid => 5,10-Methenyltetrahydrofolate. ATP + Folinic acid + H+ <=> ADP + Orthophosphate + 5,10-Methenyltetrahydrofolate (R02301, EC 6.3.3.2). Catalysed by 5-formyltetrahydrofolate cyclo-ligase: NMBNZ0533_2034.
- 5,10-Methenyltetrahydrofolate => Tetrahydrofolate. 5'-Phosphoribosylglycinamide + 5,10-Methenyltetrahydrofolate + H2O <=> 5'-Phosphoribosyl-N-formylglycinamide + Tetrahydrofolate (R04326, EC 2.1.2.2). Catalysed by phosphoribosylglycinamide formyltransferase 1: purN (NMBNZ0533_1539).
- 10-Formyltetrahydrofolate <=> Tetrahydrofolate. 10-Formyltetrahydrofolate + 5'-Phosphoribosylglycinamide <=> Tetrahydrofolate + 5'-Phosphoribosyl-N-formylglycinamide (R04325, EC 2.1.2.2). Catalysed by phosphoribosylglycinamide formyltransferase 1: purN.
- 10-Formyltetrahydrofolate <=> Tetrahydrofolate. 10-Formyltetrahydrofolate + 1-(5'-Phosphoribosyl)-5-amino-4-imidazolecarboxamide <=> Tetrahydrofolate + 1-(5'-Phosphoribosyl)-5-formamido-4-imidazolecarboxamide (R04560, EC 2.1.2.3). Catalysed by phosphoribosylaminoimidazolecarboxamide formyltransferase / IMP cyclohydrolase: purH (NMBNZ0533_1031).
- Folate => Tetrahydrofolate. Tetrahydrofolate + 2 NAD+ <=> Folate + 2 NADH + 2 H+ (R00937, EC 1.5.1.3). Catalysed by dihydrofolate reductase: folA.
- Folate => Tetrahydrofolate. Tetrahydrofolate + 2 NADP+ <=> Folate + 2 NADPH + 2 H+ (R00940, EC 1.5.1.3). Catalysed by dihydrofolate reductase: folA.
- Folate <=> Dihydrofolate. Dihydrofolate + NAD+ <=> Folate + NADH + H+ (R02235, EC 1.5.1.3). Catalysed by dihydrofolate reductase: folA.
- Folate <=> Dihydrofolate. Dihydrofolate + NADP+ <=> Folate + NADPH + H+ (R02236, EC 1.5.1.3). Catalysed by dihydrofolate reductase: folA.

Other genes on the map
- gcvP (NMBNZ0533_1654): glycine dehydrogenase [K00281; EC 1.4.4.2]
- NMBNZ0533_0997: tRNA uridine 5-carboxymethylaminomethyl modification enzyme GidA [K00382; EC 1.8.1.4]
- NMBNZ0533_1006: dihydrolipoyl dehydrogenase [K00382; EC 1.8.1.4]
- NMBNZ0533_1331: dihydrolipoyl dehydrogenase [K00382; EC 1.8.1.4]
- gcvH (NMBNZ0533_0614): glycine cleavage system H protein [K02437]

Modules complete in this genome
- Tetrahydrofolate biosynthesis, GTP => THF (M00126)
- C1-unit interconversion, prokaryotes (M00140)
- Glycine cleavage system (M00621)
